Pentose phosphate pathway in Prevotella sp. CAG:1185 (metagenomic species pangenome msp_0789)
Subsystem of Gut microbiome atlas model msp_0789, a genome-scale metabolic model of Prevotella sp. CAG:1185 (metagenomic species pangenome msp_0789). It holds 11 reactions.
The model file names no subsystems; reactions are grouped by the subsystem or pathway that their identifiers have in BiGG, VMH, KEGG or MetaCyc, so a group may be only a fragment of its pathway.

- Ribose 1-phosphate <-> ribose-5-phosphate in the cytosol. D-Ribose 1,5-phosphomutase (EC 5.4.2.2, 5.4.2.7), no gene assigned.
- ATP + ribose-5-phosphate -> AMP + PRPP in the cytosol. ATP:D-ribose-5-phosphate pyrophosphotransferase (EC 2.7.6.1), no gene assigned.
- ribose-5-phosphate <-> D-Ribulose5-phosphate in the cytosol. D-Ribose-5-phosphate ketol-isomerase (EC 5.3.1.6), no gene assigned.
- D-Ribulose5-phosphate <-> D-Xylulose5-phosphate in the cytosol. D-Ribulose-5-phosphate 3-epimerase (EC 5.1.3.1), no gene assigned.
- deoxyribose-5-phosphate <-> Acetaldehyde + Glyceraldehyde3-phosphate in the cytosol. 2-Deoxy-D-ribose-5-phosphate acetaldehyde-lyase (EC 4.1.2.4), no gene assigned.
- Glyceraldehyde3-phosphate + Sedoheptulose7-phosphate -> ribose-5-phosphate + D-Xylulose5-phosphate in the cytosol. Sedoheptulose-7-phosphate:D-glyceraldehyde-3-phosphate (EC 2.2.1.1), no gene assigned.
- Glyceraldehyde3-phosphate + Sedoheptulose7-phosphate <-> D-fructose-6-phosphate + D-Erythrose4-phosphate in the cytosol. Sedoheptulose-7-phosphate:D-glyceraldehyde-3-phosphate (EC 2.2.1.2), no gene assigned.
- 2-Keto-3-deoxy-6-phosphogluconate <-> Pyruvate + Glyceraldehyde3-phosphate in the cytosol. 2-dehydro-3-deoxy-D-gluconate-6-phosphate (EC 4.1.2.14), no gene assigned.
- ATP + 2-keto-3-deoxygluconate -> ADP + 2-Keto-3-deoxy-6-phosphogluconate in the cytosol. ATP:2-dehydro-3-deoxy-D-gluconate 6-phosphotransferase (EC 2.7.1.45), no gene assigned.
- H2O + 6-phospho-D-glucono-1-5-lactone -> H+ + 6-Phospho-D-gluconate in the cytosol. 6-Phospho-D-glucono-1,5-lactone lactonohydrolase (EC 3.1.1.31), no gene assigned.
- ATP + Glycerate -> ADP + 2-Phospho-D-glycerate in the cytosol. glycerate kinase (EC 2.7.1.31), no gene assigned.